# Cardiolipin Biosynthesis CL(14:1(9Z)/18:1(9Z)/18:2(9Z,12Z)/20:1(11Z)) (SMP0097466, PW098489)

Organism: Drosophila melanogaster
Category: Metabolite Pathway / Metabolic

## Summary
Cardiolipin (CL) is an important component of the inner mitochondrial membrane where it constitutes about 20% of the total lipid composition. It is essential for the optimal function of numerous enzymes that are involved in mitochondrial energy metabolism (Wikipedia). Cardiolipin biosynthesis occurs mainly in the mitochondria, but there also exists an alternative synthesis route for CDP-diacylglycerol that takes place in the endoplasmic reticulum. This second route may supplement this pathway. All membrane-localized enzymes are coloured dark green in the image. First, dihydroxyacetone phosphate (or glycerone phosphate) from glycolysis is used by the cytosolic enzyme glycerol-3-phosphate dehydrogenase [NAD(+)] to synthesize sn-glycerol 3-phosphate. Second, the mitochondrial outer membrane enzyme glycerol-3-phosphate acyltransferase esterifies an acyl-group to the sn-1 position of sn-glycerol 3-phosphate to form 1-acyl-sn-glycerol 3-phosphate (lysophosphatidic acid or LPA). Third, the enzyme 1-acyl-sn-glycerol-3-phosphate acyltransferase converts LPA into phosphatidic acid (PA or 1,2-diacyl-sn-glycerol 3-phosphate) by esterifying an acyl-group to the sn-2 position of the glycerol backbone. PA is then transferred to the inner mitochondrial membrane to continue cardiolipin synthesis. Fourth, magnesium-dependent phosphatidate cytidylyltransferase catalyzes the conversion of PA into CDP-diacylglycerol. Fifth, CDP-diacylglycerol--glycerol-3-phosphate 3-phosphatidyltransferase synthesizes phosphatidylglycerophosphate (PGP). Sixth, phosphatidylglycerophosphatase and protein-tyrosine phosphatase dephosphorylates PGP to form phosphatidylglycerol (PG). Last, cardiolipin synthase catalyzes the synthesis of cardiolipin by transferring a phosphatidyl group from a second CDP-diacylglycerol to PG. It requires a divalent metal cation cofactor.

## Reactions
1. NADH + Dihydroxyacetone phosphate + Hydrogen Ion => NAD + Glycerol 3-phosphate; catalysed by Glycerol-3-phosphate dehydrogenase [NAD(+)], cytoplasmic (Gpdh)
2. Myristoleoyl-CoA + Glycerol 3-phosphate => Coenzyme A + LPA(14:1(9Z)/0:0); catalysed by BcDNA.GH07066 (mino)
3. Oleoyl-CoA + LPA(14:1(9Z)/0:0) => Coenzyme A + PA(14:1(9Z)/18:1(9Z)); catalysed by 1-acyl-sn-glycerol-3-phosphate acyltransferase (Agpat1)
4. Transport: PA(14:1(9Z)/18:1(9Z)) [Mitochondrial Outer Membrane] => PA(14:1(9Z)/18:1(9Z)) [Mitochondrial Inner Membrane]
5. Cytidine triphosphate + PA(14:1(9Z)/18:1(9Z)) => CDP-DG(14:1(9Z)/18:1(9Z)) + Pyrophosphate; catalysed by Phosphatidate cytidylyltransferase (CdsA-RA); EC 2.7.7.41
6. CDP-DG(14:1(9Z)/18:1(9Z)) + Glycerol 3-phosphate => Cytidine monophosphate + PGP(14:1(9Z)/18:1(9Z)); catalysed by CDP-diacylglycerol--glycerol-3-phosphate 3-phosphatidyltransferase (PL D); EC 2.7.8.5
7. Water + PGP(14:1(9Z)/18:1(9Z)) => PG(14:1(9Z)/18:1(9Z)) + Phosphate; catalysed by Phosphatidylglycerophosphatase and protein-tyrosine phosphatase 1 (PTPMT1)
8. CDP-DG(18:2(9Z,12Z)/20:1(11Z)) + PG(14:1(9Z)/18:1(9Z)) => Cytidine monophosphate + CL(14:1(9Z)/18:1(9Z)/18:2(9Z,12Z)/20:1(11Z)); catalysed by Probable cardiolipin synthase (CMP-forming) (CLS)

## Linked pathways
Glycolysis via Dihydroxyacetone phosphate

## Proteins
Phosphatidate cytidylyltransferase (CdsA-RA, B6IDT4); BcDNA.GH07066 (mino, Q9Y137); 1-acyl-sn-glycerol-3-phosphate acyltransferase (Agpat1, Q9VYJ4); Glycerol-3-phosphate dehydrogenase [NAD(+)], cytoplasmic (Gpdh, Q9VML0); CDP-diacylglycerol--glycerol-3-phosphate 3-phosphatidyltransferase (PL D, Q9VE36); Phosphatidylglycerophosphatase and protein-tyrosine phosphatase 1 (PTPMT1, Q9VCI6); Probable cardiolipin synthase (CMP-forming) (CLS, Q9VBN4)

## Metabolites
CDP-DG(14:1(9Z)/18:1(9Z)); CDP-DG(18:2(9Z,12Z)/20:1(11Z)); CL(14:1(9Z)/18:1(9Z)/18:2(9Z,12Z)/20:1(11Z)); Coenzyme A; Cytidine monophosphate; Cytidine triphosphate; Dihydroxyacetone phosphate; Glycerol 3-phosphate; Hydrogen Ion; LPA(14:1(9Z)/0:0); Myristoleoyl-CoA; NAD; NADH; Oleoyl-CoA; PA(14:1(9Z)/18:1(9Z)); PG(14:1(9Z)/18:1(9Z)); PGP(14:1(9Z)/18:1(9Z)); Phosphate; Pyrophosphate; Water

## References
PMID 21676256, PMID 22409430, PMID 21985965, PMID 10731132, PMID 12537568, PMID 12537572